Exchange and demand reactions in Ehrlichia chaffeensis str. Osceola
Subsystem of 1249654.3 (emmamglass/PATHGENN), a genome-scale metabolic model of Ehrlichia chaffeensis str. Osceola. It holds 44 reactions.

Boundary reactions, extracellular, both ways: L-Serine; L-Cysteine; L-Threonine; HYXN; L-Valine; Fe2+; Folate; L-Tryptophan; BIOT; Pyridoxol; PAN; L-Alanine; Na+; Riboflavin; L-Leucine; Mn2+; L-Methionine; Mg; L-Proline; Thyminose; L-Tyrosine; L-Arginine; L-Lysine; Nicotinamide; L-Histidine; L-Isoleucine; Cl-; Phosphate; Ca2+; K+; Co2+; L-Asparagine; L-Aspartate; L-Glutamine; L-Glutamate; Glycine; L-Phenylalanine; D-Glucose.
Boundary reactions, cytosol, leaves the system: Biomass.
Boundary reactions, cytosol, both ways: CO2; Nitrous oxide; Oxaloacetate; Acetate; H2CO3.